KBase model GCF_001750165.1: Reactions with no subsystem (part 2 of 2)
Organism: Pseudoalteromonas luteoviolacea
209 reactions and 236 genes.

reaction | equation | compartment | EC | gene rule | PMID
rxn05377_c0: 12-methyl-3-hydroxy-tetra-decanoyl-ACP hydro-lyase | 12-methyl-3-hydroxy-tetra-decanoyl-ACP → H2O + 12-methyl-trans-tetra-dec-2-enoyl-ACP | cytosol | 4.2.1.0 | - | -
rxn05437_c0: 12-methyl-trans-tetra-dec-2-enoyl-ACP:NAD+ oxidoreductase (A-specific) | NADH + H+ + 12-methyl-trans-tetra-dec-2-enoyl-ACP → NAD + 12-methyl-tetra-decanoyl-ACP | cytosol | 1.3.1.0 | S4054249_RS25120 | -
rxn05379_c0: 12-methyl-tetra-decanoyl-ACP:malonyl-[acyl-carrier-protein] C-acyltransferase (decarboxylating) | Malonyl-acyl-carrierprotein- + 12-methyl-tetra-decanoyl-ACP → CO2 + ACP + 14-methyl-3-oxo-hexa-decanoyl-ACP | cytosol | 2.3.1.0 | S4054249_RS21705 and S4054249_RS14435 and S4054249_RS13815 and S4054249_RS09250 | -
rxn05380_c0: 14-methyl-3-oxo-hexa-decanoyl-ACP:NADP+ oxidoreductase | NADPH + H+ + 14-methyl-3-oxo-hexa-decanoyl-ACP ⇌ NADP + 14-methyl-3-hydroxy-hexa-decanoyl-ACP | cytosol | 1.1.1.0 | S4054249_RS13750 and S4054249_RS13795 and S4054249_RS14445 | -
rxn05381_c0: 14-methyl-3-hydroxy-hexa-decanoyl-ACP hydro-lyase | 14-methyl-3-hydroxy-hexa-decanoyl-ACP → H2O + 14-methyl-trans-hexa-dec-2-enoyl-ACP | cytosol | 4.2.1.0 | - | -
rxn05438_c0: 14-methyl-trans-hexa-dec-2-enoyl-ACP:NAD+ oxidoreductase (A-specific) | NADH + H+ + 14-methyl-trans-hexa-dec-2-enoyl-ACP → NAD + 14-methyl-hexa-decanoyl-ACP | cytosol | 1.3.1.0 | S4054249_RS25120 | -
rxn10311_c0: anteisoheptadecanoyl-lipoteichoic acid synthesis (n=24), linked, N-acetylglucosamine substituted | 24 UDP-N-acetylglucosamine + Anteisoheptadecanoyllipoteichoic acid (n=24), linked, unsubstituted ⇌ 24 UDP + Anteisoheptadecanoyllipoteichoic acid (n=24), linked, N-acetyl-D-glucosamine | cytosol | 2.7.8.- | S4054249_RS18680 | -
rxn00973_c0: citrate hydroxymutase | Citrate ⇌ Isocitrate | cytosol | 4.2.1.3 | S4054249_RS14325 and S4054249_RS01040 | -
rxn13783_c0: DNA replication | → DNA replication | cytosol | - | S4054249_RS17570 and S4054249_RS09475 and S4054249_RS04640 and S4054249_RS16310 and S4054249_RS01315 and S4054249_RS00020 and S4054249_RS06690 and S4054249_RS14895 and S4054249_RS01135 and S4054249_RS18045 and S4054249_RS19155 and S4054249_RS14205 and S4054249_RS00010 and S4054249_RS04645 and S4054249_RS05655 and S4054249_RS12245 and S4054249_RS17560 and S4054249_RS11455 and S4054249_RS14200 and S4054249_RS00005 | -
rxn12008_c0: rxn12008 | Isopentenyldiphosphate + all-trans-Heptaprenyl diphosphate → PPi + H+ + Farnesylfarnesylgeraniol | cytosol | 2.5.1.- | S4054249_RS03290 | -
rxn12637_c0: aminopeptidase | H2O + gly-asp-L ⇌ Glycine + L-Aspartate | cytosol | 3.4.13.18 | (S4054249_RS06610 and S4054249_RS13970) or (S4054249_RS12610 and S4054249_RS04490 and S4054249_RS10215) or S4054249_RS11635 or S4054249_RS21700 or S4054249_RS08735 or (S4054249_RS03650 and S4054249_RS21695) or S4054249_RS08735 | -
rxn12846_c0: Gly-Phe aminopeptidase | H2O + Gly-Phe ⇌ Glycine + L-Phenylalanine | cytosol | 3.4.11.2 | (S4054249_RS06610 and S4054249_RS13970) or (S4054249_RS12610 and S4054249_RS04490 and S4054249_RS10215) or S4054249_RS11635 or S4054249_RS21700 or S4054249_RS08735 or (S4054249_RS03650 and S4054249_RS21695) or S4054249_RS08735 | -
rxn12641_c0: aminopeptidase | H2O + L-alanylglycine ⇌ Glycine + L-Alanine | cytosol | 3.4.13.18 | (S4054249_RS06610 and S4054249_RS13970) or (S4054249_RS12610 and S4054249_RS04490 and S4054249_RS10215) or S4054249_RS11635 or S4054249_RS21700 or S4054249_RS08735 or (S4054249_RS03650 and S4054249_RS21695) or S4054249_RS08735 | -
rxn12847_c0: Gly-Try aminopeptidase | H2O + Gly-Tyr ⇌ Glycine + L-Tyrosine | cytosol | 3.4.11.2 | (S4054249_RS06610 and S4054249_RS13970) or (S4054249_RS12610 and S4054249_RS04490 and S4054249_RS10215) or S4054249_RS11635 or S4054249_RS21700 or S4054249_RS08735 or (S4054249_RS03650 and S4054249_RS21695) or S4054249_RS08735 | -
rxn12646_c0: aminopeptidase | H2O + Gly-Gln ⇌ Glycine + L-Glutamine | cytosol | 3.4.13.18 | (S4054249_RS06610 and S4054249_RS13970) or (S4054249_RS12610 and S4054249_RS04490 and S4054249_RS10215) or S4054249_RS11635 or S4054249_RS21700 or S4054249_RS08735 or (S4054249_RS03650 and S4054249_RS21695) or S4054249_RS08735 | -
rxn12844_c0: Gly-Cys aminopeptidase | H2O + Gly-Cys ⇌ Glycine + L-Cysteine | cytosol | 3.4.11.2 | (S4054249_RS06610 and S4054249_RS13970) or (S4054249_RS12610 and S4054249_RS04490 and S4054249_RS10215) or S4054249_RS11635 or S4054249_RS21700 or S4054249_RS08735 or (S4054249_RS03650 and S4054249_RS21695) or S4054249_RS08735 | -
rxn12634_c0: methionyl aminopeptidase | H2O + gly-glu-L ⇌ L-Glutamate + Glycine | cytosol | - | (S4054249_RS06610 and S4054249_RS13970) or (S4054249_RS12610 and S4054249_RS04490 and S4054249_RS10215) or S4054249_RS11635 or S4054249_RS21700 or S4054249_RS08735 or (S4054249_RS03650 and S4054249_RS21695) or S4054249_RS08735 | -
rxn01210_c0: 10-Formyltetrahydrofolate:L-glutamate ligase (ADP-forming) | ATP + L-Glutamate + 10-Formyltetrahydrofolate → ADP + Phosphate + H+ + 10-Formyl-THF-L-glutamate | cytosol | 6.3.2.12, 6.3.2.17 | S4054249_RS17080 | -
rxn12640_c0: methionyl aminopeptidase | H2O + ala-L-glu-L ⇌ L-Glutamate + L-Alanine | cytosol | - | (S4054249_RS06610 and S4054249_RS13970) or (S4054249_RS12610 and S4054249_RS04490 and S4054249_RS10215) or S4054249_RS11635 or S4054249_RS21700 or S4054249_RS08735 or (S4054249_RS03650 and S4054249_RS21695) or S4054249_RS08735 | -
rxn02339_c0: 4-Hydroxy-L-glutamate:2-oxoglutarate aminotransferase | 2-Oxoglutarate + 4-Hydroxy-L-glutamate ⇌ L-Glutamate + 4-Hydroxy-2-oxoglutarate | cytosol | 2.6.1.23 | S4054249_RS15960 and S4054249_RS08075 and S4054249_RS22560 and S4054249_RS00560 and S4054249_RS12180 and S4054249_RS03120 and S4054249_RS18845 and S4054249_RS15785 | -
rxn02792_c0: gamma-glutamyltranspeptidase family protein | L-Glutamate + H+ + L-3-Cyanoalanine → H2O + CO2 + gamma-Glutamyl-3-aminopropiononitrile | cytosol | 2.3.2.2 | S4054249_RS10285 | -
rxn12644_c0: methionyl aminopeptidase | H2O + ala-L-Thr-L ⇌ L-Alanine + L-Threonine | cytosol | - | (S4054249_RS06610 and S4054249_RS13970) or (S4054249_RS12610 and S4054249_RS04490 and S4054249_RS10215) or S4054249_RS11635 or S4054249_RS21700 or S4054249_RS08735 or (S4054249_RS03650 and S4054249_RS21695) or S4054249_RS08735 | -
rxn12639_c0: aminopeptidase | H2O + Ala-Gln ⇌ L-Alanine + L-Glutamine | cytosol | 3.4.13.18 | (S4054249_RS06610 and S4054249_RS13970) or (S4054249_RS12610 and S4054249_RS04490 and S4054249_RS10215) or S4054249_RS11635 or S4054249_RS21700 or S4054249_RS08735 or (S4054249_RS03650 and S4054249_RS21695) or S4054249_RS08735 | -
rxn12633_c0: aminopeptidase | H2O + ala-L-asp-L ⇌ L-Alanine + L-Aspartate | cytosol | 3.4.13.18 | (S4054249_RS06610 and S4054249_RS13970) or (S4054249_RS12610 and S4054249_RS04490 and S4054249_RS10215) or S4054249_RS11635 or S4054249_RS21700 or S4054249_RS08735 or (S4054249_RS03650 and S4054249_RS21695) or S4054249_RS08735 | -
rxn12642_c0: aminopeptidase | H2O + Ala-His ⇌ L-Alanine + L-Histidine | cytosol | 3.4.13.18 | (S4054249_RS06610 and S4054249_RS13970) or (S4054249_RS12610 and S4054249_RS04490 and S4054249_RS10215) or S4054249_RS11635 or S4054249_RS21700 or S4054249_RS08735 or (S4054249_RS03650 and S4054249_RS21695) or S4054249_RS08735 | -
rxn12636_c0: methionyl aminopeptidase | H2O + H+ + met-L-ala-L ⇌ L-Alanine + L-Methionine | cytosol | - | (S4054249_RS06610 and S4054249_RS13970) or (S4054249_RS12610 and S4054249_RS04490 and S4054249_RS10215) or S4054249_RS11635 or S4054249_RS21700 or S4054249_RS08735 or (S4054249_RS03650 and S4054249_RS21695) or S4054249_RS08735 | -
rxn12635_c0: aminopeptidase | H2O + Gly-Met ⇌ Glycine + L-Methionine | cytosol | 3.4.13.18 | (S4054249_RS06610 and S4054249_RS13970) or (S4054249_RS12610 and S4054249_RS04490 and S4054249_RS10215) or S4054249_RS11635 or S4054249_RS21700 or S4054249_RS08735 or (S4054249_RS03650 and S4054249_RS21695) or S4054249_RS08735 | -
rxn12845_c0: Gly-Leu aminopeptidase | H2O + Gly-Leu ⇌ Glycine + L-Leucine | cytosol | 3.4.11.2 | (S4054249_RS06610 and S4054249_RS13970) or (S4054249_RS12610 and S4054249_RS04490 and S4054249_RS10215) or S4054249_RS11635 or S4054249_RS21700 or S4054249_RS08735 or (S4054249_RS03650 and S4054249_RS21695) or S4054249_RS08735 | -
rxn12645_c0: methionyl aminopeptidase | H2O + gly-asn-L ⇌ Glycine + L-Asparagine | cytosol | - | (S4054249_RS06610 and S4054249_RS13970) or (S4054249_RS12610 and S4054249_RS04490 and S4054249_RS10215) or S4054249_RS11635 or S4054249_RS21700 or S4054249_RS08735 or (S4054249_RS03650 and S4054249_RS21695) or S4054249_RS08735 | -
rxn04989_c0: L-phenylalanine,tetrahydrobiopterin:oxygen oxidoreductase(4-hydroxylating) | O2 + L-Phenylalanine + Tetrahydrobiopterin → L-Tyrosine + 4a-Hydroxytetrahydrobiopterin | cytosol | 1.14.16.1 | S4054249_RS16835 | -
rxn03236_c0: 4a-hydroxytetrahydrobiopterin hydro-lyase | 4a-Hydroxytetrahydrobiopterin ⇌ H2O + Dihydrobiopterin | cytosol | 4.2.1.96 | S4054249_RS16830 | -
rxn11944_c0: Methyltransferase | S-Adenosyl-homocysteine + H+ + 5-Methyltetrahydropteroyltri-L-glutamate ⇌ S-Adenosyl-L-methionine + Tetrahydropteroyltri-L-glutamate | cytosol | 2.1.1.- | S4054249_RS17320 and S4054249_RS10175 and S4054249_RS14870 | -
rxn10060_c0: NAD kinase (dTTP) | NAD + TTP ⇌ NADP + H+ + dTDP | cytosol | 2.7.1.23 | S4054249_RS14755 | -
rxn10307_c0: palmitoyl-lipoteichoic acid synthesis (n=24), linked, N-acetylglucosamine substituted | 24 UDP-N-acetylglucosamine + Palmitoyllipoteichoic acid (n=24), linked, unsubstituted ⇌ 24 UDP + Palmitoyllipoteichoic acid (n=24), linked, N-acetyl-D-glucosamine | cytosol | 2.7.8.- | S4054249_RS18680 | -
rxn12638_c0: methionyl aminopeptidase | H2O + gly-pro-L → Glycine + L-Proline | cytosol | - | (S4054249_RS06610 and S4054249_RS13970) or (S4054249_RS12610 and S4054249_RS04490 and S4054249_RS10215) or S4054249_RS11635 or S4054249_RS21700 or S4054249_RS08735 or (S4054249_RS03650 and S4054249_RS21695) or S4054249_RS08735 | -
rxn02268_c0: (S)-2-methylbutanoyl-CoA:oxygen 2,3-oxidoreductase | O2 + 2 2-Methylbutyryl-CoA → 2 H2O + 2 Tiglyl-CoA | cytosol | 1.3.99.2 | (S4054249_RS21925 and S4054249_RS17115) or (S4054249_RS21375 and S4054249_RS13465) | -
rxn05248_c0: FACOAL150(anteiso) | ATP + CoA + fa4 → PPi + AMP + fa4coa | cytosol | 6.2.1.3 | S4054249_RS23770 and S4054249_RS23765 and S4054249_RS22530 and S4054249_RS23775 and S4054249_RS13780 and S4054249_RS06205 and S4054249_RS22735 and S4054249_RS23740 and S4054249_RS00880 and S4054249_RS19845 and S4054249_RS01780 and S4054249_RS19835 and S4054249_RS23745 | -
rxn10314_c0: anteisopentadecanoyl-lipoteichoic acid synthesis (n=24), linked, N-acetylglucosamine substituted | 24 UDP-N-acetylglucosamine + Anteisopentadecanoyllipoteichoic acid (n=24), linked, unsubstituted ⇌ 24 UDP + Anteisopentadecanoyllipoteichoic acid (n=24), linked, N-acetyl-D-glucosamine | cytosol | 2.7.8.- | S4054249_RS18680 | -
rxn05229_c0: NCAIR synthetase and NCAIR mutase | ATP + H2CO3 + AIR → ADP + Phosphate + H+ + 5'-Phosphoribosyl-4-carboxy-5-aminoimidazole | cytosol | - | S4054249_RS10265 and S4054249_RS10260 | -
rxn05450_c0: 14-methyl-trans-pentadec-2-enoyl-ACP:NAD+ oxidoreductase (A-specific) | NADH + H+ + 14-methyl-trans-pentadec-2-enoyl-ACP → NAD + 14-methyl-pentadecanoyl-ACP | cytosol | 1.3.1.0 | S4054249_RS25120 | -
rxn09997_c0: 4-amino-5-hydroxymethyl-2-methylpyrimidine synthetase | H2O + AIR ⇌ 0.5 O2 + Phosphate + H+ + Glycolaldehyde + Toxopyrimidine | cytosol | - | S4054249_RS01615 | -
rxn06673_c0: Acetyl-CoA:carbon-dioxide ligase (ADP-forming) | Acetyl-CoA + Carboxybiotin-carboxyl-carrier protein → Malonyl-CoA + Holo-[carboxylase] | cytosol | 6.4.1.2 | S4054249_RS06695 and S4054249_RS17085 | -
rxn05448_c0: 10-methyl-trans-undec-2-enoyl-ACP:NAD+ oxidoreductase (A-specific) | NADH + H+ + 10-methyl-trans-undec-2-enoyl-ACP → NAD + 10-methyl-undecanoyl-ACP | cytosol | 1.3.1.0 | S4054249_RS25120 | -
rxn05425_c0: 10-methyl-undecanoyl-ACP:malonyl-[acyl-carrier-protein] C-acyltransferase (decarboxylating) | Malonyl-acyl-carrierprotein- + 10-methyl-undecanoyl-ACP → CO2 + ACP + 12-methyl-3-oxo-tridecanoyl-ACP | cytosol | 2.3.1.0 | S4054249_RS21705 and S4054249_RS14435 and S4054249_RS13815 and S4054249_RS09250 | -
rxn05426_c0: 12-methyl-3-oxo-tridecanoyl-ACP:NADP+ oxidoreductase | NADPH + H+ + 12-methyl-3-oxo-tridecanoyl-ACP ⇌ NADP + 12-methyl-3-hydroxy-tridecanoyl-ACP | cytosol | 1.1.1.0 | S4054249_RS13750 and S4054249_RS13795 and S4054249_RS14445 | -
rxn05446_c0: 6-methyl-trans-hept-2-enoyl-ACP:NAD+ oxidoreductase (A-specific) | NADH + H+ + 6-methyl-trans-hept-2-enoyl-ACP → NAD + 6-methyl-heptanoyl-ACP | cytosol | 1.3.1.0 | S4054249_RS25120 | -
rxn05417_c0: 6-methyl-heptanoyl-ACP:malonyl-[acyl-carrier-protein] C-acyltransferase (decarboxylating) | Malonyl-acyl-carrierprotein- + 6-methyl-heptanoyl-ACP → CO2 + ACP + 8-methyl-3-oxo-nonanoyl-ACP | cytosol | 2.3.1.0 | S4054249_RS21705 and S4054249_RS14435 and S4054249_RS13815 and S4054249_RS09250 | -
rxn05418_c0: 8-methyl-3-oxo-nonanoyl-ACP:NADP+ oxidoreductase | NADPH + H+ + 8-methyl-3-oxo-nonanoyl-ACP ⇌ NADP + 8-methyl-3-hydroxy-nonanoyl-ACP | cytosol | 1.1.1.0 | S4054249_RS13750 and S4054249_RS13795 and S4054249_RS14445 | -
rxn09562_c0: guanylate kinase (GMP:dATP) | H+ + dATP + GMP ⇌ GDP + dADP | cytosol | - | S4054249_RS03385 | -
rxn13784_c0: RNA transcription | → RNA transcription | cytosol | - | S4054249_RS05980 and S4054249_RS02445 and S4054249_RS15830 and S4054249_RS00990 and S4054249_RS18050 and S4054249_RS20830 and S4054249_RS19565 and S4054249_RS15630 and S4054249_RS19560 and S4054249_RS08630 | -
rxn00058_c0: Ferrocytochrome-c:oxygen oxidoreductase | O2 + 4 H+ + 4 Cytochrome c2+ ⇌ 2 H2O + 4 Cytochrome c3+ | cytosol | 1.7.2.1, 1.9.3.1 | S4054249_RS01905 or S4054249_RS09195 or S4054249_RS01910 or S4054249_RS09200 or S4054249_RS09205 or S4054249_RS09210 or S4054249_RS01920 | -
rxn05735_c0: aldehyde dehydrogenase (aminoacetaldehyde, NAD) | H2O + NAD + Aminoacetaldehyde → NADH + Glycine + 2 H+ | cytosol | - | S4054249_RS21760 and S4054249_RS25735 | -
rxn12643_c0: aminopeptidase | H2O + Ala-Leu → L-Alanine + L-Leucine | cytosol | 3.4.13.18 | (S4054249_RS06610 and S4054249_RS13970) or (S4054249_RS12610 and S4054249_RS04490 and S4054249_RS10215) or S4054249_RS11635 or S4054249_RS21700 or S4054249_RS08735 or (S4054249_RS03650 and S4054249_RS21695) or S4054249_RS08735 | -
rxn05251_c0: FACOAL170(anteiso) | ATP + CoA + fa12 → PPi + AMP + fa12coa | cytosol | 6.2.1.3 | S4054249_RS23770 and S4054249_RS23765 and S4054249_RS22530 and S4054249_RS13780 and S4054249_RS23745 and S4054249_RS06205 and S4054249_RS23740 and S4054249_RS22735 and S4054249_RS00880 and S4054249_RS19845 and S4054249_RS01780 and S4054249_RS19835 and S4054249_RS23775 | -
rxn12224_c0: 2-octaprenyl-6-methoxyphenol hydroxylase | O2 + 2-Octaprenyl-6-methoxyphenol → H2O + 2-Octaprenyl-6-methoxy-1,4-benzoquinone | cytosol | - | S4054249_RS02555 | -
rxn13782_c0: Protein biosynthesis | → Protein biosynthesis | cytosol | - | S4054249_RS18840 and S4054249_RS00960 and S4054249_RS18965 and S4054249_RS14725 and S4054249_RS00965 and S4054249_RS18440 and S4054249_RS19285 and S4054249_RS18555 and S4054249_RS05145 and S4054249_RS14460 and S4054249_RS15825 and S4054249_RS15985 and S4054249_RS00925 and S4054249_RS11390 and S4054249_RS16000 and S4054249_RS01215 and S4054249_RS00955 and S4054249_RS01705 and S4054249_RS01175 and S4054249_RS01200 and S4054249_RS18035 and S4054249_RS00935 and S4054249_RS01210 and S4054249_RS11385 and S4054249_RS00940 and S4054249_RS19580 and S4054249_RS18970 and S4054249_RS00030 and S4054249_RS00930 and S4054249_RS00980 and S4054249_RS01205 and S4054249_RS01320 and S4054249_RS12215 and S4054249_RS00090 and S4054249_RS07920 and S4054249_RS06615 and S4054249_RS15840 and S4054249_RS00950 and S4054249_RS00945 and S4054249_RS05255 and S4054249_RS11240 and S4054249_RS20835 and S4054249_RS03295 and S4054249_RS01180 and S4054249_RS01415 and S4054249_RS05665 and S4054249_RS00975 and S4054249_RS11400 and S4054249_RS01690 and S4054249_RS00985 and S4054249_RS19550 and S4054249_RS16975 and S4054249_RS06000 and S4054249_RS01195 and S4054249_RS03300 and S4054249_RS04010 and S4054249_RS19290 and S4054249_RS09600 and S4054249_RS00920 and S4054249_RS01185 and S4054249_RS04480 and S4054249_RS02390 and S4054249_RS03225 and S4054249_RS21960 and S4054249_RS01220 and S4054249_RS19555 and S4054249_RS07040 and S4054249_RS00025 and S4054249_RS07035 and S4054249_RS19575 and S4054249_RS01190 and S4054249_RS01170 and S4054249_RS11050 and S4054249_RS19570 and S4054249_RS01700 and S4054249_RS06700 and S4054249_RS00995 | -
rxn00137_c0: Adenosine 3',5'-bisphosphate 3'-phosphohydrolase | H2O + Adenosine 3-5-bisphosphate → Phosphate + AMP | cytosol | 3.1.3.7 | S4054249_RS19635 and S4054249_RS00715 | -
rxn10012_c0: acyl-CoA dehydrogenase (decanoyl-CoA) | NADH + H+ + (2E)-Decenoyl-CoA → NAD + Decanoyl-CoA | cytosol | - | S4054249_RS21925 and S4054249_RS17115 | -
rxn00547_c0: ATP:D-fructose 6-phosphotransferase | ATP + D-Fructose ⇌ ADP + H+ + D-fructose-6-phosphate | cytosol | 2.7.1.1, 2.7.1.4 | S4054249_RS22755 | -
rxn00559_c0: D-mannose-6-phosphate aldose-ketose-isomerase | D-mannose-6-phosphate ⇌ D-fructose-6-phosphate | cytosol | 5.3.1.8 | S4054249_RS09095 | -
rxn00558_c0: D-glucose-6-phosphate aldose-ketose-isomerase | D-glucose-6-phosphate ⇌ D-fructose-6-phosphate | cytosol | 5.3.1.9 | S4054249_RS02505 and S4054249_RS08700 | -
rxn09996_c0: teichuronic acid (n=45), unlinked, GalNAc-GlcA repeated | 45 UDPglucuronate + 45 UDP-N-acetyl-D-galactosamine ⇌ 45 UDP + 45 UMP + teichuronic acid (GlcA + GalNac, 45 repeating unit) | cytosol | - | S4054249_RS18640 | -
rxn02187_c0: 2-Acetolactate methylmutase | ALCTT ⇌ 2-Oxo-3-hydroxyisovalerate | cytosol | 5.4.99.3 | S4054249_RS15560 | -
rxn05460_c0: 3-Oxooctodecanoyl-ACP:malonyl-[acyl-carrier-protein] C-acyltransferase (decarboxylating) | hexadecanoyl-acp + Malonyl-acyl-carrierprotein- → CO2 + ACP + 3-Oxooctodecanoyl-ACP | cytosol | 2.3.1.0 | S4054249_RS21705 and S4054249_RS14435 and S4054249_RS13815 and S4054249_RS09250 | -
rxn05461_c0: 3-Hydroxyoctodecanoyl-ACP:NADP+ oxidoreductase | NADPH + H+ + 3-Oxooctodecanoyl-ACP ⇌ NADP + 3-Hydroxyoctodecanoyl-ACP | cytosol | 1.1.1.0 | S4054249_RS13750 and S4054249_RS13795 and S4054249_RS14445 | -
rxn10313_c0: isopentadecanoyl-lipoteichoic acid synthesis (n=24), linked, N-acetylglucosamine substituted | 24 UDP-N-acetylglucosamine + Isopentadecanoyllipoteichoic acid (n=24), linked, unsubstituted ⇌ 24 UDP + Isopentadecanoyllipoteichoic acid (n=24), linked, N-acetyl-D-glucosamine | cytosol | 2.7.8.- | S4054249_RS18680 | -
rxn04132_c0: rxn04132 | H2O + 5-Hydroxyisourate → CO2 + H+ + (R)-Allantoin | cytosol | - | - | -
rxn10310_c0: isoheptadecanoyl-lipoteichoic acid synthesis (n=24), linked, N-acetylglucosamine substituted | 24 UDP-N-acetylglucosamine + Isoheptadecanoyllipoteichoic acid (n=24), linked, unsubstituted ⇌ 24 UDP + Isoheptadecanoyllipoteichoic acid (n=24), linked, N-acetyl-D-glucosamine | cytosol | 2.7.8.- | S4054249_RS18680 | -
rxn05247_c0: FACOAL140(ISO) | ATP + CoA + fa1 → PPi + AMP + fa1coa | cytosol | 6.2.1.3 | S4054249_RS23770 and S4054249_RS22530 and S4054249_RS23765 and S4054249_RS13780 and S4054249_RS23745 and S4054249_RS06205 and S4054249_RS23740 and S4054249_RS22735 and S4054249_RS00880 and S4054249_RS19845 and S4054249_RS01780 and S4054249_RS19835 and S4054249_RS23775 | -
rxn05445_c0: 4-methyl-trans-pent-2-enoyl-ACP:NAD+ oxidoreductase (A-specific) | NADH + H+ + 4-methyl-trans-pent-2-enoyl-ACP → NAD + 4-methyl-pentanoyl-ACP | cytosol | 1.3.1.0 | S4054249_RS25120 | -
rxn05413_c0: 4-methyl-pentanoyl-ACP:malonyl-[acyl-carrier-protein] C-acyltransferase (decarboxylating) | Malonyl-acyl-carrierprotein- + 4-methyl-pentanoyl-ACP → CO2 + ACP + 6-methyl-3-oxo-heptanoyl-ACP | cytosol | 2.3.1.0 | S4054249_RS21705 and S4054249_RS14435 and S4054249_RS13815 and S4054249_RS09250 | -
rxn05414_c0: 6-methyl-3-oxo-heptanoyl-ACP:NADP+ oxidoreductase | NADPH + H+ + 6-methyl-3-oxo-heptanoyl-ACP ⇌ NADP + 6-methyl-3-hydroxy-heptanoyl-ACP | cytosol | 1.1.1.0 | S4054249_RS13750 and S4054249_RS13795 and S4054249_RS14445 | -
rxn05449_c0: 12-methyl-trans-tridec-2-enoyl-ACP:NAD+ oxidoreductase (A-specific) | NADH + H+ + 12-methyl-trans-tridec-2-enoyl-ACP → NAD + 12-methyl-tridecanoyl-ACP | cytosol | 1.3.1.0 | S4054249_RS25120 | -
rxn05429_c0: 12-methyl-tridecanoyl-ACP:malonyl-[acyl-carrier-protein] C-acyltransferase (decarboxylating) | Malonyl-acyl-carrierprotein- + 12-methyl-tridecanoyl-ACP → CO2 + ACP + 14-methyl-3-oxo-pentadecanoyl-ACP | cytosol | 2.3.1.0 | S4054249_RS21705 and S4054249_RS14435 and S4054249_RS13815 and S4054249_RS09250 | -
rxn05430_c0: 14-methyl-3-oxo-pentadecanoyl-ACP:NADP+ oxidoreductase | NADPH + H+ + 14-methyl-3-oxo-pentadecanoyl-ACP ⇌ NADP + 14-methyl-3-hydroxy-pentadecanoyl-ACP | cytosol | 1.1.1.0 | S4054249_RS13750 and S4054249_RS13795 and S4054249_RS14445 | -
rxn00743_c0: Glycerone phosphate phosphohydrolase (alkaline optimum) | H2O + Glycerone-phosphate → Phosphate + Glycerone | cytosol | 3.1.3.1, 3.1.3.2 | S4054249_RS05785 and S4054249_RS18825 and S4054249_RS21430 and S4054249_RS07170 and S4054249_RS13985 and S4054249_RS13440 and S4054249_RS18895 and S4054249_RS22725 and S4054249_RS10130 and S4054249_RS23420 and S4054249_RS22630 and S4054249_RS07445 | -
rxn10202_c0: glycerol-3-phosphate: acyl-coa acyltransferase (16:0) | H+ + Glycerol-3-phosphate + Palmitoyl-CoA → CoA + 1-hexadecanoyl-sn-glycerol 3-phosphate | cytosol | 2.3.1.15 | S4054249_RS01165 or (S4054249_RS14455 and S4054249_RS04810) | -
rxn10211_c0: palmitoyl-1-acylglycerol-3-phosphate O-acyltransferase | Palmitoyl-CoA + 1-hexadecanoyl-sn-glycerol 3-phosphate → CoA + 1,2-dihexadecanoyl-sn-glycerol 3-phosphate | cytosol | 2.3.1.51 | S4054249_RS18005 and S4054249_RS00815 | -
rxn10191_c0: D-alanine-poly(phosphoribitol) ligase | 45 ATP + 45 D-Alanine + Prenol-45n teichoic acid → 45 PPi + 45 AMP + 90 H+ + Prenol-45n teichoic acid-alanine substituted | cytosol | 6.1.1.13 | S4054249_RS01785 | -
rxn05252_c0: FACOAL170(ISO) | ATP + CoA + fa11 → PPi + AMP + fa11coa | cytosol | 6.2.1.3 | S4054249_RS23770 and S4054249_RS22530 and S4054249_RS23765 and S4054249_RS23775 and S4054249_RS13780 and S4054249_RS06205 and S4054249_RS22735 and S4054249_RS23740 and S4054249_RS00880 and S4054249_RS19845 and S4054249_RS01780 and S4054249_RS19835 and S4054249_RS23745 | -
rxn10309_c0: stearoyl-lipoteichoic acid synthesis (n=24), linked, N-acetylglucosamine substituted | 24 UDP-N-acetylglucosamine + Stearoyllipoteichoic acid (n=24), linked, unsubstituted ⇌ 24 UDP + Stearoyllipoteichoic acid (n=24), linked, N-acetyl-D-glucosamine | cytosol | 2.7.8.- | S4054249_RS18680 | -
rxn05249_c0: FACOAL150(ISO) | ATP + CoA + fa3 → PPi + AMP + fa3coa | cytosol | 6.2.1.3 | S4054249_RS23770 and S4054249_RS23765 and S4054249_RS22530 and S4054249_RS23775 and S4054249_RS13780 and S4054249_RS06205 and S4054249_RS22735 and S4054249_RS23740 and S4054249_RS00880 and S4054249_RS19845 and S4054249_RS01780 and S4054249_RS19835 and S4054249_RS23745 | -
rxn01241_c0: Dihydrolipoamide:NAD+ oxidoreductase | NAD + Dihydrolipoamide ⇌ NADH + H+ + Lipoamide | cytosol | 1.8.1.4 | S4054249_RS23505 or S4054249_RS02430 | -
rxn10315_c0: isohexadecanoyl-lipoteichoic acid synthesis (n=24), linked, N-acetylglucosamine substituted | 24 UDP-N-acetylglucosamine + Isohexadecanoyllipoteichoic acid (n=24), linked, unsubstituted ⇌ 24 UDP + Isohexadecanoyllipoteichoic acid (n=24), linked, N-acetyl-D-glucosamine | cytosol | 2.7.8.- | S4054249_RS18680 | -
rxn05447_c0: 8-methyl-trans-non-2-enoyl-ACP:NAD+ oxidoreductase (A-specific) | NADH + H+ + 8-methyl-trans-non-2-enoyl-ACP → NAD + 8-methyl-nonanoyl-ACP | cytosol | 1.3.1.0 | S4054249_RS25120 | -
rxn05421_c0: 8-methyl-nonanoyl-ACP:malonyl-[acyl-carrier-protein] C-acyltransferase (decarboxylating) | Malonyl-acyl-carrierprotein- + 8-methyl-nonanoyl-ACP → CO2 + ACP + 10-methyl-3-oxo-undecanoyl-ACP | cytosol | 2.3.1.0 | S4054249_RS21705 and S4054249_RS14435 and S4054249_RS13815 and S4054249_RS09250 | -
rxn05422_c0: 10-methyl-3-oxo-undecanoyl-ACP:NADP+ oxidoreductase | NADPH + H+ + 10-methyl-3-oxo-undecanoyl-ACP ⇌ NADP + 10-methyl-3-hydroxy-undecanoyl-ACP | cytosol | 1.1.1.0 | S4054249_RS13750 and S4054249_RS13795 and S4054249_RS14445 | -
rxn05740_c0: 1,4-alpha-glucan-branching enzyme | Phosphate + Glycogen ⇌ Glucose-1-phosphate + glycogen(n-1) | cytosol | - | S4054249_RS22080 | -
rxn10013_c0: acyl-CoA dehydrogenase (dodecanoyl-CoA) | NADH + H+ + (2E)-Dodecenoyl-CoA → NAD + Lauroyl-CoA | cytosol | - | S4054249_RS21925 and S4054249_RS17115 | -
rxn04133_c0: rxn04133 | H2O + 5-Hydroxyisourate → CO2 + H+ + Allantoin | cytosol | - | - | -
rxn00231_c0: Acetamide amidohydrolase | H2O + Acetamide → NH3 + Acetate | cytosol | 3.5.1.4 | S4054249_RS11105 and S4054249_RS00565 | -
rxn10308_c0: myristoyl-lipoteichoic acid synthesis (n=24), linked, N-acetylglucosamine substituted | 24 UDP-N-acetylglucosamine + Myristoyllipoteichoic acid (n=24), linked, unsubstituted ⇌ 24 UDP + Myristoyllipoteichoic acid (n=24), linked, N-acetyl-D-glucosamine | cytosol | 2.7.8.- | S4054249_RS18680 | -
rxn06526_c0: protein-dithiol:NADP+ oxidoreductase | NADP + Protein dithiol ⇌ NADPH + H+ + Protein disulfide | cytosol | 1.8.1.8 | S4054249_RS14030 and S4054249_RS01840 and S4054249_RS20815 | -
rxn00950_c0: Cystathionine L-homocysteine-lyase (deaminating) | H2O + Cystathionine → NH3 + Pyruvate + Homocysteine | cytosol | 4.4.1.8 | S4054249_RS09035 | -
rxn02185_c0: 2-Acetolactate pyruvate-lyase (carboxylating) | TPP + ALCTT ⇌ Pyruvate + 2-Hydroxyethyl-ThPP | cytosol | 2.2.1.6 | S4054249_RS22200 and S4054249_RS01455 and S4054249_RS01460 and S4054249_RS22205 | -
rxn03194_c0: (S)-2-Aceto-2-hydroxybutanoate pyruvate-lyase (carboxylating) | 2-Oxobutyrate + 2-Hydroxyethyl-ThPP ⇌ TPP + 2-Aceto-2-hydroxybutanoate | cytosol | 2.2.1.6 | S4054249_RS22200 and S4054249_RS01455 and S4054249_RS01460 and S4054249_RS22205 | -
rxn05464_c0: trans-Octodec-2-enoyl-ACP:NAD+ oxidoreductase (A-specific) | NADH + H+ + trans-Octodec-2-enoyl-ACP → NAD + Octodecanoyl-ACP | cytosol | 1.3.1.0 | S4054249_RS25120 | -
rxn01923_c0: 2-Methylpropanoyl-CoA:oxygen 2,3-oxidoreductase | O2 + 2 Isobutyryl-CoA → 2 H2O + 2 Methacrylyl-CoA | cytosol | 1.3.99.2 | S4054249_RS21375 and S4054249_RS13465 | -
rxn10312_c0: isotetradecanoyl-lipoteichoic acid synthesis (n=24), linked, N-acetylglucosamine substituted | 24 UDP-N-acetylglucosamine + Isotetradecanoyllipoteichoic acid (n=24), linked, unsubstituted ⇌ 24 UDP + Isotetradecanoyllipoteichoic acid (n=24), linked, N-acetyl-D-glucosamine | cytosol | 2.7.8.- | S4054249_RS18680 | -
rxn04675_c0: menaquinone biosynthesis protein-related | 2-Oxoglutarate + H+ + Isochorismate → CO2 + Pyruvate + SHCHC | cytosol | 2.5.1.64, 4.1.1.71, 4.1.3.- | - | -
rxn12239_c0: 4-hydroxy-benzyl-alcohol dehydrogenase | NAD + 4-Hydroxy-benzylalcohol → NADH + H+ + p-Hydroxybenzaldehyde | cytosol | - | - | -
rxn10336_c0: stearoyl-cardiolipin synthase | 2 Phosphatidylglycerol dioctadecanoyl → Glycerol + Stearoylcardiolipin (B. subtilis) | cytosol | - | - | -
rxn07438_c0: peptide-methionine:thioredoxin-disulfide S-oxidoreductase | H2O + trdox + Peptide-L-methionine ⇌ trdrd + Peptide-L-methionine (R)-S-oxide | cytosol | 1.8.4.12 | S4054249_RS17550 and S4054249_RS10220 | -
rxn09296_c0: hydrogen peroxide reductase (thioredoxin) | H2O2 + trdrd → 2 H2O + trdox | cytosol | 1.11.1.- | S4054249_RS20065 | -